Path2Models BMID000000142406: Tropane, piperidine and pyridine alkaloid biosynthesis
Organism: Escherichia coli (strain ATCC 33849 / DSM 4235 / NCIB 12045 / K12 / DH1)
5 reactions and 8 genes.
The model assigns no subsystems; reactions are grouped by the KEGG pathway of their KEGG reaction, so a group may be only a fragment of its pathway. Arrows are two-way because the pipeline did not curate directions.

1. L-Phenylalanine:2-oxoglutarate aminotransferase, EC 2.6.1.1, 2.6.1.24, 2.6.1.42, 2.6.1.5, 2.6.1.57, 2.6.1.58, 2.6.1.60, 2.6.1.7, 2.6.1.9
   2-oxoglutarate + L-phenylalanine ⇌ keto-phenylpyruvate + L-glutamate  (intracellular)
   Genes: EcDH1_3939 or EcDH1_1636 or MetaCyc_GJMW_4025_MONOMER or MetaCyc_GJMW_2766_MONOMER

2. L-phenylalanine:pyruvate aminotransferase, EC 2.6.1.58
   pyruvate + L-phenylalanine ⇌ keto-phenylpyruvate + L-alanine zwitterion  (intracellular)
   Genes: EcDH1_1636 or EcDH1_3939

3. L-lysine carboxy-lyase (cadaverine-forming), EC 4.1.1.18
   H(+) + L-lysinium(1+) ⇌ CO(2) + cadaverine  (intracellular)
   Genes: MetaCyc_GJMW_3495_MONOMER or MetaCyc_GJMW_3946_MONOMER

4. primary-amine oxidase, EC 1.4.3.21
   H(+) + H2O + dioxygen + cadaverine ⇌ H(+) + NH4(+) + hydrogen peroxide + 5-aminopentanal  (intracellular)
   Genes: EcDH1_2259 or MetaCyc_GJMW_2306_MONOMER

5. primary-amine oxidase, EC 1.4.3.21, 1.4.3.6
   H(+) + NH4(+) + 1-methylpyrrolinium + hydrogen peroxide ⇌ H(+) + N-methylputrescinium(2+) + dioxygen  (intracellular)
   Genes: EcDH1_2259

Genes: EcDH1_3939, EcDH1_1636, MetaCyc_GJMW_4025_MONOMER, MetaCyc_GJMW_2766_MONOMER, EcDH1_2259, MetaCyc_GJMW_2306_MONOMER, MetaCyc_GJMW_3495_MONOMER, MetaCyc_GJMW_3946_MONOMER